De Novo Triacylglycerol Biosynthesis TG(15:0/14:1(9Z)/22:2(13Z,16Z)) (SMP0151519, PW153188)

Organism: Bos taurus
Category: Metabolite Pathway / Metabolic
Propagated by homology from SMP0017118

Description:
A triglyceride (TG, triacylglycerol, TAG, or triacylglyceride) is an ester derived from glycerol and three fatty acids. Triglycerides are the main constituents of body fat in humans and other animals, as well as vegetable fat. They are also present in the blood to enable the bidirectional transference of adipose fat and blood glucose from the liver, and are a major component of human skin oils. (Wikipedia) De novo biosynthesis of triglycerides is also known as the phosphatidic acid pathway, and it is mainly associated with the liver and adipose tissue. All membrane-localized enzymes are coloured dark green in the image. First, dihydroxyacetone phosphate (or glycerone phosphate) from glycolysis is used by the cytosolic enzyme glycerol-3-phosphate dehydrogenase [NAD(+)] to synthesize sn-glycerol 3-phosphate. Second, the mitochondrial outer membrane enzyme glycerol-3-phosphate acyltransferase esterifies an acyl-group to the sn-1 position of sn-glycerol 3-phosphate to form 1-acyl-sn-glycerol 3-phosphate (lysophosphatidic acid or LPA). The next three steps are localized to the endoplasmic reticulum membrane. The enzyme 1-acyl-sn-glycerol-3-phosphate acyltransferase converts LPA into phosphatidic acid (1,2-diacyl-sn-glycerol 3-phosphate) by esterifying an acyl-group to the sn-2 position of the glycerol backbone. Next, magnesium-dependent phosphatidate phosphatase catalyzes the conversion of phosphatidic acid into diacylglycerol. Last, the enzyme diacylglycerol O-acyltransferase synthesizes triacylglycerol from diacylglycerol and a fatty acyl-CoA.

Proteins:
Glycerol-3-phosphate dehydrogenase [NAD(+)], cytoplasmic (GPD1, Q5EA88)

Metabolites:
Coenzyme A; DG(15:0/14:1(9Z)/0:0); Dihydroxyacetone phosphate; Docosadienoyl-CoA; Glycerol 3-phosphate; Hydrogen Ion; LysoPA(15:0/0:0); Myristoleoyl-CoA; NAD; NADH; PA(15:0/14:1(9Z)); Pentadecanoyl-CoA; Phosphate; TG(15:0/14:1(9Z)/22:2(13Z,16Z)); Water

Reactions among these elements:
1. Dihydroxyacetone phosphate + NADH => Glycerol 3-phosphate + NAD; enzyme: Glycerol-3-phosphate dehydrogenase [NAD(+)], cytoplasmic (GPD1)
2. Pentadecanoyl-CoA + Glycerol 3-phosphate => Coenzyme A + LysoPA(15:0/0:0); enzyme: Glycerol-3-phosphate acyltransferase (GNPAT), glycerol-3-phosphate acyltransferase
3. LysoPA(15:0/0:0) + Myristoleoyl-CoA => Coenzyme A + PA(15:0/14:1(9Z)); enzyme: 1-Acyl-sn-glycerol-3-phosphate acyltransferase
4. PA(15:0/14:1(9Z)) + Water => DG(15:0/14:1(9Z)/0:0) + Phosphate; enzyme: Phosphatidate phosphatase
5. DG(15:0/14:1(9Z)/0:0) + Docosadienoyl-CoA => TG(15:0/14:1(9Z)/22:2(13Z,16Z)) + Coenzyme A; enzyme: Diacylglycerol O-acyltransferase

References:
PMID 16305752, PMID 16276094, PMID 11860120, PMID 19393038, PMID 11827942, PMID 12077321